One subsystem of AGORA2 Bacteroides sp 3 1 40A, a genome-scale metabolic model of Bacteroides sp 3 1 40A, version 2.01: 11 reactions and 15 genes.

1. 4-amino-5-hydroxymethyl-2-methylpyrimidine synthetase
   5-amino-1-(5-phospho-D-ribosyl)imidazole + H2O => 4-Amino-5-hydroxymethyl-2-methylpyrimidine + glycolaldehyde + 0.5 O2 + phosphate  (cytosol)
   Genes: 469593.3.peg.1299

2. hydroxymethylpyrimidine kinase (ATP), EC 2.7.1.49
   4-Amino-5-hydroxymethyl-2-methylpyrimidine + ATP => 4-Amino-2-methyl-5-phosphomethylpyrimidine + ADP + H+  (cytosol)
   Genes: 469593.3.peg.3523

3. phosphomethylpyrimidine kinase, EC 2.7.4.7
   4-Amino-2-methyl-5-phosphomethylpyrimidine + ATP => 2-Methyl-4-amino-5-hydroxymethylpyrimidine diphosphate + ADP  (cytosol)
   Genes: 469593.3.3523_18.peg

4. thiamine-phosphate diphosphorylase, EC 2.5.1.3
   2-Methyl-4-amino-5-hydroxymethylpyrimidine diphosphate + 4-Methyl-5-(2-phosphoethyl)-thiazole + H+ => Diphosphate + Thiamin monophosphate  (cytosol)
   Genes: 469593.3.peg.1297 or 469593.3.peg.1306

5. thiamine-phosphate kinase, EC 2.7.4.16
   ATP + Thiamin monophosphate => ADP + Thiamine diphosphate  (cytosol)
   Genes: 469593.3.peg.7

6. Thiamine-phosphate diphosphorylase
   2-Methyl-4-amino-5-hydroxymethylpyrimidine diphosphate + 4-Methyl-5-[2-(phosphonooxy)ethyl]-1,3-thiazole-2-carboxylate + 2 H+ <=> CO2 + Diphosphate + Thiamin monophosphate  (cytosol)
   Genes: 469593.3.1297_5.peg or 469593.3.1306_5.peg

7. 4-amino-2-methyl-5-phosphomethylpyrimidine synthetase
   5-amino-1-(5-phospho-D-ribosyl)imidazole + H2O + NAD+ => 4-Amino-2-methyl-5-phosphomethylpyrimidine + 2 Formate + 3 H+ + NADH  (cytosol)
   Genes: 469593.3.peg.1299

8. 4-amino-2-methyl-5-phosphomethylpyrimidine synthetase
   5-amino-1-(5-phospho-D-ribosyl)imidazole + S-Adenosyl-L-methionine => 4-Amino-2-methyl-5-phosphomethylpyrimidine + carbon monoxide + 5-Deoxyadenosine + Formate + 2 H+ + L-methionine  (cytosol)
   Genes: 469593.3.1299_16.peg

9. Thiazole synthase
   1-deoxy-D-xylulose 5-phosphate + Iminoglycine + Thiocarboxy-[ThiS protein] <=> 2-[(2R,5Z)-2-Carboxy-4-methylthiazol-5(2H)-ylidene]ethyl phosphate + 2 H2O + H+ + [ThiS protein]  (cytosol)
   Genes: 469593.3.1298.peg

10. thiazole phosphate synthesis
   ATP + L-cysteine + 1-deoxy-D-xylulose 5-phosphate + L-tyrosine => 4-Hydroxy-benzyl alcohol + 4-Methyl-5-(2-phosphoethyl)-thiazole + L-alanine + AMP + CO2 + H2O + H+ + Diphosphate  (cytosol)
   Genes: 469593.3.peg.1296 and 469593.3.peg.1298 and 469593.3.peg.1302 and 469593.3.peg.1303

11. Thiamin Pyrophosphokinase (Ec 2.7.6.2)
   ATP + Thiamin => AMP + H+ + Thiamine diphosphate  (cytosol)
   Genes: 469593.3.peg.1890

Genes: 469593.3.peg.1299, 469593.3.1299_16.peg, 469593.3.1298.peg, 469593.3.peg.3523, 469593.3.3523_18.peg, 469593.3.peg.1296, 469593.3.peg.1298, 469593.3.peg.1302, 469593.3.peg.1303, 469593.3.peg.1890, 469593.3.peg.7, 469593.3.peg.1297, 469593.3.peg.1306, 469593.3.1297_5.peg, 469593.3.1306_5.peg

Subsystem: Thiamine metabolism